One subsystem of AGORA2 Streptococcus parasanguinis ATCC 903, a genome-scale metabolic model of Streptococcus parasanguinis ATCC 903, version 2.01: 12 reactions and 1 gene.

1. 1-deoxy-D-xylulose 5-phosphate synthase, EC 4.1.3.37
   Glyceraldehyde 3-phosphate + H+ + Pyruvate → CO2 + 1-deoxy-D-xylulose 5-phosphate  (cytosol)

2. 1-deoxy-D-xylulose reductoisomerase, EC 1.1.1.267
   1-deoxy-D-xylulose 5-phosphate + H+ + NADPH → 2-C-methyl-D-erythritol 4-phosphate + NADP+  (cytosol)

3. 2-C-methyl-D-erythritol 4-phosphate cytidylyltransferase, EC 2.7.7.60
   2-C-methyl-D-erythritol 4-phosphate + CTP + H+ → 4-(cytidine 5-diphospho)-2-C-methyl-D-erythritol + Diphosphate  (cytosol)

4. 4-(cytidine 5-diphospho)-2-C-methyl-D-erythritol kinase, EC 2.7.1.148
   4-(cytidine 5-diphospho)-2-C-methyl-D-erythritol + ATP → 2-phospho-4-(cytidine 5-diphospho)-2-C-methyl-D-erythritol + ADP + H+  (cytosol)

5. 2-C-methyl-D-erythritol 2,4-cyclodiphosphate synthase, EC 4.6.1.12
   2-phospho-4-(cytidine 5-diphospho)-2-C-methyl-D-erythritol → 2-C-methyl-D-erythritol 2,4-cyclodiphosphate + CMP  (cytosol)

6. 2C-methyl-D-erythritol 2,4 cyclodiphosphate dehydratase, EC 1.17.7.1
   2-C-methyl-D-erythritol 2,4-cyclodiphosphate + NADH → 1-hydroxy-2-methyl-2-(E)-butenyl 4-diphosphate + H2O + NAD+  (cytosol)

7. 1-hydroxy-2-methyl-2-(E)-butenyl 4-diphosphate reductase (dmpp), EC 1.17.1.2
   1-hydroxy-2-methyl-2-(E)-butenyl 4-diphosphate + H+ + NADH → Dimethylallyl diphosphate + H2O + NAD+  (cytosol)

8. geranylgeranyltranstransferase, EC 2.5.1.81
   2-trans,6-trans,10-trans-geranylgeranyl diphosphate(3-) + Isopentenyl diphosphate → all-trans-Pentaprenyl diphosphate + Diphosphate  (cytosol)
   Genes: g.3590.peg.899

9. trans-pentaprenyltranstransferase, EC 2.5.1.90
   Isopentenyl diphosphate + all-trans-Pentaprenyl diphosphate → all-trans-Hexaprenyl diphosphate + Diphosphate  (cytosol)
   Genes: g.3590.peg.899

10. trans-hexaprenyltranstransferase, EC 2.5.1.30
   all-trans-Hexaprenyl diphosphate + Isopentenyl diphosphate → all-trans-Heptaprenyl diphosphate + Diphosphate  (cytosol)
   Genes: g.3590.peg.899

11. all-trans-Heptaprenyltransferase, EC 2.5.1.90
   all-trans-Heptaprenyl diphosphate + Isopentenyl diphosphate → all-trans-Octaprenyl diphosphate + Diphosphate  (cytosol)
   Genes: g.3590.peg.899

12. Hexaprenyl-pyrophosphate-synthase, EC 2.5.1.83
   Farnesyl diphosphate + 3 Isopentenyl diphosphate → all-trans-Hexaprenyl diphosphate + 3 Diphosphate  (cytosol)

Subsystem: Terpenoid backbone biosynthesis